One subsystem of AGORA2 Pseudomonas putida B6 2, a genome-scale metabolic model of Pseudomonas putida B6 2, version 2.01: 23 reactions and 24 genes.
Reactions are grouped by the subsystem they have in other AGORA2 strains.

1. 4-amino-4-deoxychorismate synthase, EC 2.6.1.85
   chorismate + L-glutamine -> 4-amino-4-deoxychorismate + L-glutamate  (cytoplasm)
   Genes: 1081940.5.3660_22.peg or 1081940.5.428_21.peg

2. 4-aminobenzoate synthase, EC 4.1.3.38
   4-amino-4-deoxychorismate -> 4-Aminobenzoate + H+ + Pyruvate  (cytoplasm)
   Genes: 1081940.5.4023.peg

3. dihydropteroate synthase, EC 2.5.1.15
   2-Amino-4-hydroxy-6-hydroxymethyl-7,8-dihydropteridine + 4-Aminobenzoate -> Dihydropteroate + H2O  (cytoplasm)
   Genes: KKK_RS22560

4. dihydrofolate synthase, EC 6.3.2.12
   ATP + Dihydropteroate + L-glutamate -> ADP + 7,8-Dihydrofolate + H+ + phosphate  (cytoplasm)
   Genes: 1081940.5.3988_11_19.peg

5. dihydrofolate reductase, EC 1.5.1.3
   7,8-Dihydrofolate + NADP+ <-> Folate + NADPH  (cytoplasm)
   Genes: KKK_RS22080 or KKK_RS24755

6. Dihydrofolate Reductase, EC 1.5.1.3
   7,8-Dihydrofolate + H+ + NADPH <-> NADP+ + 5,6,7,8-Tetrahydrofolate  (cytoplasm)
   Genes: 1081940.5.5161_12.peg

7. TetrahydrofolateL-glutamate gamma-ligase (ADP-forming), EC 6.3.2.17
   ATP + L-glutamate + 5,6,7,8-Tetrahydrofolate -> ADP + H+ + phosphate + Tetrahydrofolyl-[Glu](2)  (cytoplasm)
   Genes: 1081940.5.3988_11_19.peg

8. dihydropteroate synthase, EC 2.5.1.15
   2-Amino-4-hydroxy-6-hydroxymethyl-7,8-dihydropteridine diphosphate + 4-Aminobenzoate -> Dihydropteroate + Diphosphate  (cytoplasm)
   Genes: 1081940.5.5635.peg

9. Folylpolyglutamate Synthetase (10Fthf), EC 6.3.2.17
   10-Formyltetrahydrofolate + ATP + 4 L-glutamate -> 10-formyltetrahydrofolate-[Glu](5) + ADP + 3 H2O + H+ + phosphate  (cytoplasm)
   Genes: KKK_RS17835 and KKK_RS17835

10. Meso-diaminopimelate D-dehydrogenase, EC 1.4.1.16
   meso-2,6-Diaminoheptanedioate + H2O + NADP+ <-> H+ + L-2-Amino-6-oxopimelate + NADPH + Ammonium  (cytoplasm)
   Genes: 1081940.5.3887.peg or 1081940.5.5261.peg

11. Dihydroneopterin triphosphate pyrophosphatase, EC 3.6.1.-
   7,8-dihydroneopterin 3-triphosphate(4-) + H2O -> Dihydroneopterin monophosphate + H+ + Diphosphate  (cytoplasm)

12. Dihydroneopterin monophosphate dephosphorylase, EC 3.6.1.-
   Dihydroneopterin monophosphate + H2O -> Dihydroneopterin + phosphate  (cytoplasm)

13. dihydroneopterin aldolase, EC 4.1.2.25
   Dihydroneopterin -> 2-Amino-4-hydroxy-6-hydroxymethyl-7,8-dihydropteridine + glycolaldehyde  (cytoplasm)
   Genes: 1081940.5.401_7.peg

14. 2-amino-4-hydroxy-6-hydroxymethyldihydropteridine diphosphokinase, EC 2.7.6.3
   2-Amino-4-hydroxy-6-hydroxymethyl-7,8-dihydropteridine + ATP -> 2-Amino-4-hydroxy-6-hydroxymethyl-7,8-dihydropteridine diphosphate + AMP + H+  (cytoplasm)
   Genes: 1081940.5.402.peg or 1081940.5.5662.peg

15. 5-Formethyltetrahydrofolate Cyclo-Ligase, EC 6.3.3.2
   5-formyltetrahydrofolate(2-) + ATP -> ADP + 5,10-Methenyltetrahydrofolate + phosphate  (cytoplasm)
   Genes: KKK_RS25120

16. Methenyltetrahydrofolate Cyclohydrolase, EC 3.5.4.9
   H2O + 5,10-Methenyltetrahydrofolate <-> 10-Formyltetrahydrofolate + H+  (cytoplasm)
   Genes: KKK_RS16330 and KKK_RS16330

17. formyltetrahydrofolate deformylase, EC 3.5.1.10
   10-Formyltetrahydrofolate + H2O -> Formate + H+ + 5,6,7,8-Tetrahydrofolate  (cytoplasm)
   Genes: KKK_RS00980 or KKK_RS21405

18. Methylenetetrahydrofolate Dehydrogenase (NADP), EC 1.5.1.5
   5,10-Methylenetetrahydrofolate + NADP+ <-> 5,10-Methenyltetrahydrofolate + NADPH  (cytoplasm)
   Genes: KKK_RS16330 and KKK_RS16330

19. methylenetetrahydrofolate reductase NADPH2, EC 1.5.1.20
   5-Methyltetrahydrofolate + NADP+ <-> 2 H+ + 5,10-Methylenetetrahydrofolate + NADPH  (cytoplasm)
   Genes: KKK_RS23980 or KKK_RS22115

20. GTP 7, 8-8, 9-Dihydrolase, EC 3.5.4.16
   GTP + H2O -> Formamidopyrimidine nucleoside triphosphate  (cytoplasm)
   Genes: KKK_RS18535 or KKK_RS15360 or KKK_RS09100

21. Formamidopyrimidine Nucleoside Triphosphate 7, 8-8, 9-Dihydrolase, EC 3.5.4.16
   Formamidopyrimidine nucleoside triphosphate + H2O -> 2,5-Diaminopyrimidine nucleoside triphosphate + Formate + H+  (cytoplasm)
   Genes: KKK_RS15360 or KKK_RS18535 or KKK_RS09100

22. GTP 7, 8-8, 9-Dihydrolase, EC 3.5.4.16
   2,5-Diaminopyrimidine nucleoside triphosphate -> 2,5-Diamino-6-(5-triphosphoryl-3,4-trihydroxy-2-oxopentyl)- amino-4-oxopyrimidine  (cytoplasm)
   Genes: KKK_RS15360 or KKK_RS18535 or KKK_RS09100

23. 2-Amino-4-Hydroxy-6- (Erythro-1, 2, 3-Trihydroxypropyl) Dihydropteridine Triphosphate 7, 8-8, 9-Dihydrolase, EC 3.5.4.16
   7,8-dihydroneopterin 3-triphosphate(4-) + H2O -> 2,5-Diamino-6-(5-triphosphoryl-3,4-trihydroxy-2-oxopentyl)- amino-4-oxopyrimidine  (cytoplasm)
   Genes: KKK_RS18535 or KKK_RS15360 or KKK_RS09100

Subsystem: Folate metabolism